Lactobacillus parabuchneri DSM 5707 = NBRC 107865 (Tjmoutinho/Lactobacillus): superpathway of chorismate metabolism
Organism: Lentilactobacillus parabuchneri DSM 5707 = NBRC 107865
3 reactions and 1 gene.
The model file names no subsystems; reactions are grouped by the subsystem or pathway that their identifiers have in BiGG, VMH, KEGG or MetaCyc, so a group may be only a fragment of its pathway.

1. GTP 7,8-8,9-dihydrolase (rxn00299_c), EC 3.5.4.16
   H2O + GTP → Formate + H+ + 7,8-Dihydroneopterin 3'-triphosphate  (cytosol)
   Genes: 1423784_._4_._peg_._322

2. 1,4-dihydroxy-2-naphthoate octaprenyltransferase (rxn08333_c), EC 2.5.1.74
   1-4-Dihydroxy-2-naphthoate + Farnesylfarnesylgeraniol → CO2 + PPi + 2-Demethylmenaquinol 8  (cytosol)

3. S-adenosylmethione:2-demthylmenaquinole methyltransferase (menaquinone 8) (rxn08130_c), EC 2.1.1.163
   S-Adenosyl-L-methionine + 2-Demethylmenaquinol 8 → S-Adenosyl-homocysteine + H+ + Menaquinol 8  (cytosol)